EMBL GEMs Marmoricola scoriae DSM 22127: Sulfur metabolism
Organism: Marmoricola scoriae DSM 22127
5 reactions and 3 genes.
The model file names no subsystems; reactions are grouped by the subsystem or pathway that their identifiers have in BiGG, VMH, KEGG or MetaCyc, so a group may be only a fragment of its pathway.

1. FMNH2 dependent monooxygenase
   Reduced FMN + O2 + Taurine → Aminoacetaldehyde + FMN + H+ + H2O + Sulfite  (cytosol)
   Genes: WP_091726257.1

2. Aminoacetaldehyde oxidation
   Aminoacetaldehyde + H2O + NAD+ → Glycine + 2 H+ + NADH  (cytosol)

3. Sulfite reductase (NADPH2), EC 1.8.1.2
   5 H+ + 3 NADPH + Sulfite → 3 H2O + Hydrogen sulfide + 3 NADP+  (cytosol)

4. MSHAMID
   H2O + Bimane conjugated mycothiol (mtb) → 1D-myo-inositol 2-deoxy-D-glucopyranoside + Acetyl-cystine-bimane  (cytosol)
   Genes: WP_091729137.1

5. Mycothiol synthase
   Acetyl-CoA + Cys-1D-myo-inositol 2-deoxy-D-glucopyranoside → CoA + Mycothiol (reduced)  (cytosol)
   Genes: WP_091731876.1